succinate to plastoquinol oxidase in an organism or community that the file does not name
Subsystem of GCA_040096145.1 (dienerlab/2026_strain_course), a genome-scale metabolic model of an organism or community that the file does not name. It holds 7 reactions and 6 genes.

- Fumarate + Menaquinol 8 → Succinate + Menaquinone 8 in the cytosol. fumarate reductase (EC 1.3.5.1), encoded by (JBBMFH010000005_1_117 or JBBMFH010000010_1_113 or JBBMFH010000010_1_114 or JBBMFH010000015_1_13) and JBBMFH010000010_1_115 and JBBMFH010000010_1_116.
- Succinate + Ubiquinone-8 → Fumarate + Ubiquinol-8 in the cytosol. fumarate reductase complex (i.e. FRD, involved in anaerobic respiration, repressed in aerobic respiration) (EC 1.3.5.1), encoded by (JBBMFH010000005_1_117 or JBBMFH010000010_1_113 or JBBMFH010000010_1_114 or JBBMFH010000015_1_13) and JBBMFH010000010_1_115 and JBBMFH010000010_1_116.
- Fumarate + 2-Demethylmenaquinol 8 → Succinate + 2-Demethylmenaquinone 8 in the cytosol. fumarate reductase (EC 1.3.5.1), encoded by (JBBMFH010000005_1_117 or JBBMFH010000010_1_113 or JBBMFH010000010_1_114 or JBBMFH010000015_1_13) and JBBMFH010000010_1_115 and JBBMFH010000010_1_116.
- Succinate + Ubiquinone-6 → Fumarate + Ubiquinol-6 in the cytosol. Succinic dehydrogenase (EC 1.3.5.1), encoded by (JBBMFH010000005_1_117 or JBBMFH010000010_1_113 or JBBMFH010000010_1_114 or JBBMFH010000015_1_13) and JBBMFH010000010_1_115 and JBBMFH010000010_1_116.
- Fumarate + Menaquinol6 → Succinate + Menaquinone6 in the cytosol. fumarate reductase (EC 1.3.5.1), encoded by (JBBMFH010000005_1_117 or JBBMFH010000010_1_113 or JBBMFH010000010_1_114 or JBBMFH010000015_1_13) and JBBMFH010000010_1_115 and JBBMFH010000010_1_116.
- Fumarate [cytosol] + mql7 [extracellular space] ⇌ Succinate [cytosol] + Menaquinone 7 [extracellular space]. succinate dehydrogenase (menaquinol 7:0 proton) (EC 1.3.5.1), encoded by (JBBMFH010000005_1_117 or JBBMFH010000010_1_113 or JBBMFH010000010_1_114 or JBBMFH010000015_1_13) and JBBMFH010000010_1_115 and JBBMFH010000010_1_116.
- Fumarate [cytosol] + methymenaquinol 7 [extracellular space] → Succinate [cytosol] + methylmenaquinone 7 [extracellular space]. succinate dehydrogenase (methylmenaquinol 7: 0proton) (EC 1.3.5.1), encoded by (JBBMFH010000005_1_117 or JBBMFH010000010_1_113 or JBBMFH010000010_1_114 or JBBMFH010000015_1_13) and JBBMFH010000010_1_115 and JBBMFH010000010_1_116.

Genes: JBBMFH010000005_1_117, JBBMFH010000010_1_113, JBBMFH010000010_1_114, JBBMFH010000015_1_13, JBBMFH010000010_1_115, JBBMFH010000010_1_116